One subsystem of KBase model GCF_001750165.1, a genome-scale metabolic model of Pseudoalteromonas luteoviolacea: 3 reactions and 2 genes.
The model file names no subsystems; reactions are grouped by the subsystem or pathway that their identifiers have in BiGG, VMH, KEGG or MetaCyc, so a group may be only a fragment of its pathway.

reaction | equation | compartment | EC | gene rule | PMID
Na+/Proline-L symporter | L-Proline [extracellular space] + Na+ [extracellular space] ⇌ L-Proline [cytosol] + Na+ [cytosol] | several | - | S4054249_RS06590 | -
phosphate transport in/out via three Na+ symporter | Phosphate [extracellular space] + 3 Na+ [extracellular space] ⇌ Phosphate [cytosol] + 3 Na+ [cytosol] | several | 2.A.58.-.- | S4054249_RS23100 | -
calcium transport in/out via proton antiporter | Ca2+ [extracellular space] + H+ [cytosol] → Ca2+ [cytosol] + H+ [extracellular space] | several | 2.A.19.-.- | - | -

Subsystem: Transport, extracellular